Acarbose and validamycin biosynthesis - Xylella fastidiosa MUL0034
KEGG pathway xfl00525
Organism: Xylella fastidiosa MUL0034 (Prokaryotes > Bacteria > other Gammaproteobacteria > Xylella)
The steps and any description are KEGG's general ones. This genome's genes are matched to them by orthology.
Class: Metabolism > Biosynthesis of other secondary metabolites

## Reactions
D-Glucose 1-phosphate => dTDP-glucose. dTTP + D-Glucose 1-phosphate <=> Diphosphate + dTDP-glucose (R02328, EC 2.7.7.24). Catalysed by glucose-1-phosphate thymidylyltransferase: P303_10795.
dTDP-glucose => dTDP-4-oxo-6-deoxy-D-glucose. dTDP-glucose <=> dTDP-4-oxo-6-deoxy-D-glucose + H2O (R06513, EC 4.2.1.46). Catalysed by dTDP-glucose 4,6-dehydratase: P303_10800.

## Compounds on the reference map, across all species
D-Glucose 1-phosphate; dTDP-glucose; dTDP-4-amino-4,6-dideoxy-D-glucose; Acarbose; dTDP-4-oxo-6-deoxy-D-glucose; Validamycin A; 2-epi-5-epi-Valiolone; 2-epi-5-epi-Valiolone 7-phosphate; 5-epi-Valiolone 7-phosphate; 5-epi-Valiolone; 2-Keto-5-epi-valiolone; Valienone; Valienone 7-phosphate; Salbostatin; Cetoniacytone A; Validoxylamine A; alpha-D-Sedoheptulopyranose 7-phosphate; Acarbose 7IV-phosphate; 5-epi-Valiolol 7-phosphate; 1-epi-Valienol 7-phosphate; 1,7-Diphospho-1-epi-valienol; NDP-1-epi-valienol 7-phosphate; dTDP-acarviose-7-phosphate; 1-epi-Valienol 1-phosphate; NDP-1-epi-valienol; Salbostatin 6'-phosphate; Validamine 7-phosphate; Validone 7-phosphate; Validoxylamine A 7'-phosphate; 2-Amino-5-epi-valiolone; 2-Aminovalienone; Cetoniacytone B; Validamycin B; Valienol 1-phosphate; GDP-valienol; Valienol 7-phosphate

## Related pathways
Pentose phosphate pathway; Amino sugar and nucleotide sugar metabolism
